AGORA2 Escherichia coli TW07945: Histidine metabolism
Organism: Escherichia coli TW07945
13 reactions and 10 genes.

1. ATP phosphoribosyltransferase (ATPPRT), EC 2.4.2.17
   ATP + 5-Phospho-alpha-D-ribose 1-diphosphate -> Diphosphate + 1-(5-Phosphoribosyl)-ATP  (cytosol)
   Genes: 1005516.3.2604_1.peg

2. phosphoribosyl-ATP pyrophosphatase (PRATPP), EC 3.6.1.31
   Water + 1-(5-Phosphoribosyl)-ATP -> proton + Diphosphate + 1-(5-Phosphoribosyl)-AMP  (cytosol)
   Genes: 1005516.3.2611_5_4.peg

3. phosphoribosyl-AMP cyclohydrolase (PRAMPC), EC 3.5.4.19
   Water + 1-(5-Phosphoribosyl)-AMP -> 1-(5-Phosphoribosyl)-5-[(5-phosphoribosylamino)methylideneamino]imidazole-4-carboxamide  (cytosol)
   Genes: 1005516.3.2611_5_4.peg

4. 1-(5-phosphoribosyl)-5-[(5-phosphoribosylamino)methylideneamino)imidazole-4-carboxamide isomerase (PRMICI), EC 5.3.1.16
   1-(5-Phosphoribosyl)-5-[(5-phosphoribosylamino)methylideneamino]imidazole-4-carboxamide <-> 5-[(5-phospho-1-deoxyribulos-1-ylamino)methylideneamino]-1-(5-phosphoribosyl)imidazole-4-carboxamide  (cytosol)
   Genes: 1005516.3.2609_6.peg

5. Imidazole-glycerol-3-phosphate synthase (IG3PS), EC 2.4.2.-
   L-glutamine + 5-[(5-phospho-1-deoxyribulos-1-ylamino)methylideneamino]-1-(5-phosphoribosyl)imidazole-4-carboxamide -> 5-Amino-1-(5-Phospho-D-ribosyl)imidazole-4-carboxamide + D-erythro-1-(Imidazol-4-yl)glycerol 3-phosphate + L-glutamate + proton  (cytosol)
   Genes: 1005516.3.2608_7.peg

6. imidazoleglycerol-phosphate dehydratase (IGPDH), EC 4.2.1.19
   D-erythro-1-(Imidazol-4-yl)glycerol 3-phosphate -> Water + 3-(Imidazol-4-yl)-2-oxopropyl phosphate  (cytosol)
   Genes: 1005516.3.2607_11_8.peg

7. Histidinol-phosphate aminotransferase (EC 2.6.1.9) (HSTPTr)
   2-Oxoglutarate + L-Histidinol phosphate <-> L-glutamate + 3-(Imidazol-4-yl)-2-oxopropyl phosphate  (cytosol)
   Genes: 1005516.3.2606_9.peg

8. histidinol-phosphatase (HISTP), EC 3.1.3.15
   Water + L-Histidinol phosphate -> L-Histidinol + hydrogenphosphate  (cytosol)
   Genes: 1005516.3.2607_11_8.peg

9. histidinol dehydrogenase (HISTD), EC 1.1.1.23
   Water + L-Histidinol + 2 Nicotinamide adenine dinucleotide -> 3 proton + L-histidine + 2 Nicotinamide adenine dinucleotide - reduced  (cytosol)
   Genes: 1005516.3.2605_15.peg

10. Histidase (HISD), EC 4.3.1.3
   L-histidine -> Ammonium + Urocanate  (cytosol)
   Genes: ECTW07945_RS29135

11. L-histidinol:NAD+ oxidoreductase (HISTDOX)
   L-Histidinol + Nicotinamide adenine dinucleotide <-> proton + L-Histidinal + Nicotinamide adenine dinucleotide - reduced  (cytosol)
   Genes: ECTW07945_RS12555

12. L-histidinal:NAD+ oxidoreductase (HISTLOX)
   Water + L-Histidinal + Nicotinamide adenine dinucleotide -> 2 proton + L-histidine + Nicotinamide adenine dinucleotide - reduced  (cytosol)
   Genes: ECTW07945_RS12555

13. iad[c] amidohydrolase (INHINDH), EC 3.5.1.4
   Water + Indole-3-acetamide -> indole-3-acetate + Ammonium  (cytosol)
   Genes: ECTW07945_RS23115

Genes: 1005516.3.2604_1.peg, ECTW07945_RS29135, 1005516.3.2605_15.peg, ECTW07945_RS12555, 1005516.3.2607_11_8.peg, 1005516.3.2606_9.peg, 1005516.3.2608_7.peg, ECTW07945_RS23115, 1005516.3.2611_5_4.peg, 1005516.3.2609_6.peg